One subsystem of AGORA2 Staphylococcus aureus subsp aureus VRS6, a genome-scale metabolic model of Staphylococcus aureus subsp aureus VRS6, version 2.01: 19 reactions and 20 genes.

- 5 Methyltetrahydropteroyltri L glutamate + S-Adenosyl-L-homocysteine + proton <=> S-Adenosyl-L-methionine + Tetrahydropteroyltri L glutamate in the cytosol. Methyltransferase (EC 2.1.1.-), encoded by MQK_RS07025.
- S-Adenosyl-L-homocysteine + Water <=> Adenine + S-Ribosyl-L-homocysteine in the cytosol. S-adenosylhomocysteine nucleosidase reversible (EC 3.2.2.9), encoded by MQK_RS12830 and MQK_RS12830.
- S-Ribosyl-L-homocysteine => 4,5-dihydroxy-2,3-pentanedione + L-homocysteine in the cytosol. S-ribosylhomocysteine cleavage enzyme (EC 4.4.1.21), encoded by MQK_RS15575.
- L-homocysteine + L-serine => L-cystathionine + Water in the cytosol. Cystathionine Beta-Synthase (EC 4.2.1.22), encoded by 1116219.3.369_8.peg or 1116219.3.424_5.peg.
- L-cystathionine + Water => 2-Oxobutanoate + L-cysteine + Ammonium in the cytosol. Cystathionine G-Lyase (EC 4.4.1.1), encoded by MQK_RS07395.
- Water + O-Succinyl-L-homoserine <=> 2-Oxobutanoate + proton + Ammonium + Succinate in the cytosol. O-succinylhomoserine lyase (elimination), reversible (EC 4.2.99.9), encoded by MQK_RS07040.
- L-cysteine + O-Succinyl-L-homoserine <=> L-cystathionine + proton + Succinate in the cytosol. O-succinylhomoserine lyase reversible (EC 4.2.99.9), encoded by MQK_RS07040.
- L-cystathionine + Water => L-homocysteine + Ammonium + Pyruvate in the cytosol. cystathionine b-lyase (EC 4.4.1.8), encoded by MQK_RS07035.
- 5-Methyltetrahydrofolate + L-homocysteine => proton + L-methionine + 5,6,7,8-Tetrahydrofolate in the cytosol. Methionine Synthase (EC 2.1.1.13), no gene assigned.
- ATP + Water + L-methionine => S-Adenosyl-L-methionine + hydrogenphosphate + Diphosphate in the cytosol. Methionine Adenosyltransferase (EC 2.5.1.6), encoded by MQK_RS13715.
- L-Methionine Sulfoxide + Reduced thioredoxin <=> Water + L-methionine + Oxidized thioredoxin in the cytosol. L-methionine-S-oxide reductase, reversible (EC 1.8.4.13, 1.8.4.14), encoded by MQK_RS11815 or MQK_RS18200.
- O-Acetyl-L-serine + Reduced thioredoxin + thiosulfate(2-) <=> Acetate + L-cysteine + proton + Sulfite + Oxidized thioredoxin in the cytosol. cysteine synthase (Thiosulfate) (EC 2.5.1.47), encoded by MQK_RS05860 or MQK_RS07655.
- L-cysteine + Water => Hydrogen sulfide + Ammonium + Pyruvate in the cytosol. Cysteine Desulfhydrase (EC 4.4.1.1), encoded by MQK_RS07395 or MQK_RS07035.
- O-Acetyl-L-serine + Hydrogen sulfide => Acetate + L-cysteine + proton in the cytosol. cysteine synthase (EC 2.5.1.47), encoded by 1116219.3.369_8.peg or 1116219.3.424_5.peg.
- O-Acetyl-L-homoserine + L-cysteine => Acetate + L-cystathionine + proton in the cytosol. O-Acetyl-L-homoserine succinate-lyase (adding cysteine) (EC 2.5.1.48), encoded by 1116219.3.292.peg.
- 5 Methyltetrahydropteroyltri L glutamate + L-homocysteine => L-methionine + Tetrahydropteroyltri L glutamate in the cytosol. 5 methyltetrahydropteroyltriglutamate homocysteine S methyltransferase (EC 2.1.1.14), encoded by 1116219.3.289_18.peg.
- Acetyl-CoA + L-homoserine <=> O-Acetyl-L-homoserine + Coenzyme A in the cytosol. homoserine O-trans-acetylase (EC 2.3.1.31), encoded by 1116219.3.2580.peg.
- Acetyl-CoA + L-serine => O-Acetyl-L-serine + Coenzyme A in the cytosol. Serine acetyltransferase (EC 2.3.1.30), encoded by 1116219.3.1222_3.peg or 1116219.3.440_1.peg.
- L-serine => Ammonium + Pyruvate in the cytosol. L-Serine Ammonia-Lyase Ec:4.3.1.17, encoded by MQK_RS17535 and MQK_RS17530.

Genes: MQK_RS07025, MQK_RS12830, MQK_RS07395, MQK_RS07035, 1116219.3.369_8.peg, 1116219.3.424_5.peg, MQK_RS05860, MQK_RS07655, 1116219.3.2580.peg, MQK_RS13715, 1116219.3.292.peg, MQK_RS11815, MQK_RS18200, 1116219.3.289_18.peg, MQK_RS15575, 1116219.3.1222_3.peg, 1116219.3.440_1.peg, MQK_RS07040, MQK_RS17535, MQK_RS17530

Subsystem: Methionine and cysteine metabolism